Lactobacillus ruminis DSM 20403 = NBRC 102161 (Tjmoutinho/Lactobacillus): Arginine and proline metabolism
Organism: Ligilactobacillus ruminis DSM 20403 = NBRC 102161
20 reactions and 15 genes.
The model file names no subsystems; reactions are grouped by the subsystem or pathway that their identifiers have in BiGG, VMH, KEGG or MetaCyc, so a group may be only a fragment of its pathway.

- H2O + NADP + gamma-glutamyl-gamma-butyraldehyde => NADPH + 2 H+ + gamma-Glutamyl-GABA in the cytosol. gamma-glutamyl-gamma aminobutyric acid dehydrogenase (EC 1.2.1.-), encoded by 1423798_._4_._peg_._131.
- H2O + L-Arginine => NH3 + Citrulline in the cytosol. L-Arginine iminohydrolase (EC 3.5.3.6), encoded by 1423798_._4_._peg_._873 or 1423798_._4_._peg_._873.
- 2-Oxoglutarate + N-Acetylornithine <=> L-Glutamate + 2-Acetamido-5-oxopentanoate in the cytosol. N2-Acetyl-L-ornithine:2-oxoglutarate aminotransferase (EC 2.6.1.11), encoded by 1423798_._4_._peg_._1840.
- ATP + L-Glutamate <=> ADP + L-Glutamyl 5-phosphate in the cytosol. ATP:L-glutamate 5-phosphotransferase (EC 2.7.2.11), encoded by 1423798_._4_._peg_._2005.
- NADPH + H+ + L-Glutamyl 5-phosphate => NADP + Phosphate + L-Glutamate5-semialdehyde in the cytosol. L-glutamate-5-semialdehyde:NADP+ 5-oxidoreductase (phosphorylating) (EC 1.2.1.41), encoded by 1423798_._4_._peg_._2004.
- L-Glutamate5-semialdehyde => H2O + H+ + 1-Pyrroline-5-carboxylate in the cytosol. L-glutamate 5-semialdehyde dehydratase (spontaneous), no gene assigned.
- NADP + L-Proline <=> NADPH + 2 H+ + 1-Pyrroline-5-carboxylate in the cytosol. L-Proline:NADP+ 5-oxidoreductase (EC 1.5.1.2), encoded by 1423798_._4_._peg_._1602.
- NAD + L-Proline <=> NADH + 2 H+ + 1-Pyrroline-5-carboxylate in the cytosol. L-Proline:NAD+ 5-oxidoreductase (EC 1.5.1.2), encoded by 1423798_._4_._peg_._1602.
- Acetyl-CoA + L-Glutamate => CoA + H+ + N-Acetyl-L-glutamate in the cytosol. Acetyl-CoA:L-glutamate N-acetyltransferase (EC 2.3.1.1), encoded by 1423798_._4_._peg_._1842.
- L-Glutamate + N-Acetylornithine <=> Ornithine + N-Acetyl-L-glutamate in the cytosol. N2-Acetyl-L-ornithine:L-glutamate N-acetyltransferase (EC 2.3.1.35), encoded by 1423798_._4_._peg_._1842.
- Ornithine + H+ => CO2 + Putrescine in the cytosol. L-ornithine carboxy-lyase (putrescine-forming) (EC 4.1.1.17), encoded by 1423798_._4_._peg_._1279 or 1423798_._4_._peg_._1057.
- Ornithine + Carbamoylphosphate => Phosphate + H+ + Citrulline in the cytosol. Carbamoyl-phosphate:L-ornithine carbamoyltransferase (EC 2.1.3.3), encoded by 1423798_._4_._peg_._1839.
- ATP + N-Acetyl-L-glutamate <=> ADP + n-acetylglutamyl-phosphate in the cytosol. ATP:N-acetyl-L-glutamate 5-phosphotransferase (EC 2.7.2.8), encoded by 1423798_._4_._peg_._1841 or 1423798_._4_._peg_._1841.
- NADPH + H+ + n-acetylglutamyl-phosphate => NADP + Phosphate + 2-Acetamido-5-oxopentanoate in the cytosol. N-acetyl-L-glutamate-5-semialdehyde:NADP+ 5-oxidoreductase (phosphrylating) (EC 1.2.1.38), encoded by 1423798_._4_._peg_._1843.
- H2O + 4-Guanidinobutanamide => NH3 + 4-Guanidinobutanoate in the cytosol. 4-Guanidinobutanamide amidohydrolase (EC 3.5.1.4), encoded by 1423798_._4_._peg_._1779.
- H2O + 4-Guanidinobutanoate <=> Urea + GABA in the cytosol. 4-Guanidinobutanoate amidinohydrolase (EC 3.5.3.7), encoded by 1423798_._4_._peg_._354.
- Carbamoylphosphate + N-Acetylornithine => Phosphate + H+ + N-Acetyl-L-citrulline in the cytosol. carbamoyl-phosphate:N2-acetyl-L-ornithine carbamoyltransferase (EC 2.1.3.9), encoded by 1423798_._4_._peg_._1501.
- H2O + NAD + 4-Aminobutanal => NADH + 2 H+ + GABA in the cytosol. 4-aminobutanal:NAD+ 1-oxidoreductase (EC 1.2.1.-, 1.2.1.19, 1.2.1.3), encoded by 1423798_._4_._peg_._131.
- H2O + NAD + gamma-glutamyl-gamma-butyraldehyde => NADH + 2 H+ + gamma-Glutamyl-GABA in the cytosol. rxn05126 (EC 1.2.1.-), encoded by 1423798_._4_._peg_._131.
- 2 H2O + 2 H+ + N2-Succinyl-L-arginine => CO2 + 2 NH3 + N2-Succinyl-L-ornithine in the cytosol. N2-succinyl-L-arginine iminohydrolase (decarboxylating) (EC 2.6.1.69, 3.5.3.23), encoded by 1423798_._4_._peg_._873.

Genes: 1423798_._4_._peg_._2005, 1423798_._4_._peg_._1842, 1423798_._4_._peg_._1279, 1423798_._4_._peg_._1057, 1423798_._4_._peg_._131, 1423798_._4_._peg_._873, 1423798_._4_._peg_._1840, 1423798_._4_._peg_._1779, 1423798_._4_._peg_._354, 1423798_._4_._peg_._1841, 1423798_._4_._peg_._1602, 1423798_._4_._peg_._1501, 1423798_._4_._peg_._2004, 1423798_._4_._peg_._1843, 1423798_._4_._peg_._1839